Steroid biosynthesis in Saccharomyces cerevisiae S288C
Subsystem of The Consensus Genome-Scale Metabolic Model of Yeast (hongzhonglu/digital_cell_course), a genome-scale metabolic model of Saccharomyces cerevisiae S288C. It holds 20 reactions and 15 genes.

reaction | equation | compartment | EC | gene rule | PMID
r_0127: acyl-CoA:sterol acyltransferase (oleoyl-CoA:ergosterol), ER membrane | oleoyl-CoA + ergosterol → CoA + ergosteryl oleate | endoplasmic reticulum membrane | 2.3.1.26 | ARE1 [YCR048W] or ARE2 [YNR019W] | 10672016
r_0132: acyl-CoA:sterol acyltransferase (palmitoleoyl-CoA:ergosterol), ER membrane | palmitoleoyl-CoA(4-) + ergosterol ⇌ CoA + ergosteryl palmitoleate | endoplasmic reticulum membrane | 2.3.1.26 | ARE1 [YCR048W] or ARE2 [YNR019W] | 10672016
r_0243: C-8 sterol isomerase | fecosterol → episterol | cytoplasm | 5.-.-.- | ERG2 [YMR202W] | -
r_0242: C-5 sterol desaturase | episterol + H+ + NADPH + oxygen → ergosta-5,7,24(28)-trien-3beta-ol + 2 H2O + NADP(+) | cytoplasm | 1.14.19.20 | ERG3 [YLR056W] | -
r_0234: C-3 sterol dehydrogenase | NADP(+) + zymosterol intermediate 1c → CO2 + NADPH + zymosterol intermediate 2 | cytoplasm | 1.1.1.170 | ERG26 [YGL001C] | 22194828
r_0237: C-3 sterol keto reductase (zymosterol) | H+ + NADPH + zymosterol intermediate 2 → NADP(+) + zymosterol | cytoplasm | 1.1.1.270 | ERG27 [YLR100W] | -
r_1682: cholestenol delta-isomerase, lumped reaction | oxygen + S-adenosyl-L-methionine + zymosterol → ergosta-5,7,22,24(28)-tetraen-3beta-ol + H+ + 2 H2O + S-adenosyl-L-homocysteine | cytoplasm | - | - | -
r_0244: C-s24 sterol reductase | ergosta-5,7,22,24(28)-tetraen-3beta-ol + H+ + NADPH → ergosterol + NADP(+) | endoplasmic reticulum | 1.3.1.71 | ERG4 [YGL012W] | -
r_0698: lanosterol synthase | (S)-2,3-epoxysqualene → lanosterol | cytoplasm | 5.4.99.7 | ERG7 [YHR072W] | -
r_0317: cytochrome P450 lanosterol 14-alpha-demethylase (NADP) | 2 H+ + lanosterol + 3 NADPH + 3 oxygen → 4,4-dimethyl-5alpha-cholesta-8,14,24-trien-3beta-ol + formate + 4 H2O + 3 NADP(+) | cytoplasm | 1.14.13.70, 1.6.2.4 | ERG11 [YHR007C] and NCP1 [YHR042W] | 10622712
r_0231: C-14 sterol reductase | 4,4-dimethyl-5alpha-cholesta-8,14,24-trien-3beta-ol + H+ + NADPH → 14-demethyllanosterol + NADP(+) | cytoplasm | 1.3.1.70 | ERG24 [YNL280C] | -
r_0241: C-4 sterol methyl oxidase (4,4-dimethylzymosterol) | 14-demethyllanosterol [cytoplasm] + 5 H+ [cytoplasm] + 3 oxygen [cytoplasm] + 6 Ferrocytochrome b5 [endoplasmic reticulum membrane] → 4beta-methylzymosterol-4alpha-carboxylic acid [cytoplasm] + 4 H2O [cytoplasm] + 6 Ferricytochrome b5 [endoplasmic reticulum membrane] | several | 1.14.13.72 | ERG25 [YGR060W] | -
r_0235: C-3 sterol dehydrogenase (4-methylzymosterol) | 4beta-methylzymosterol-4alpha-carboxylic acid + NAD → 3-dehydro-4-methylzymosterol + CO2 + NADH | cytoplasm | 1.1.1.170 | ERG26 [YGL001C] | -
r_0236: C-3 sterol keto reductase (4-methylzymosterol) | 3-dehydro-4-methylzymosterol + H+ + NADPH → 4alpha-methylzymosterol + NADP(+) | cytoplasm | 1.1.1.270 | ERG27 [YLR100W] | -
r_0238: C-4 methyl sterol oxidase | 4alpha-methylzymosterol + H+ + NADPH + oxygen → H2O + NADP(+) + zymosterol intermediate 1a | cytoplasm | 1.14.13.72 | ERG25 [YGR060W] | -
r_0239: C-4 methyl sterol oxidase | H+ + NADPH + oxygen + zymosterol intermediate 1a → 2 H2O + NADP(+) + zymosterol intermediate 1b | cytoplasm | 1.14.13.72 | ERG25 [YGR060W] | -
r_0240: C-4 methyl sterol oxidase | NADPH + oxygen + zymosterol intermediate 1b → H2O + NADP(+) + zymosterol intermediate 1c | cytoplasm | 1.14.13.72 | ERG25 [YGR060W] | 22194828
r_1011: squalene epoxidase (NADP) | H+ + NADPH + oxygen + squalene → (S)-2,3-epoxysqualene + H2O + NADP(+) | endoplasmic reticulum | 1.14.14.17 | ERG1 [YGR175C] | 10622712
r_1012: squalene synthase | 2 farnesyl diphosphate + H+ + NADPH → 2 diphosphate + NADP(+) + squalene | cytoplasm | 2.5.1.21 | ERG9 [YHR190W] | -
r_1068: UDP-glucose:ergosterol glucosyltransferase | ergosterol + UDP-D-glucose → ergosterol 3-beta-D-glucoside + H+ + UDP | cytoplasm | 2.4.1.173 | ATG26 [YLR189C] | 10224056